One subsystem of KBase model GCF_000072485.1, a genome-scale metabolic model of Stenotrophomonas maltophilia K279a: 5 reactions and 11 genes.
The model file names no subsystems; reactions are grouped by the subsystem or pathway that their identifiers have in BiGG, VMH, KEGG or MetaCyc, so a group may be only a fragment of its pathway.

- H2O + H+ + 2-Phenylacetamide <=> NH3 + PACT in the cytosol. 2-phenylacetamide amidohydrolase (EC 3.5.1.4), encoded by SMLT_RS15550 and SMLT_RS09830. KEGG R02540.
- O2 + L-Phenylalanine + Tetrahydrobiopterin => H2O + L-Tyrosine + Dihydrobiopterin in the cytosol. L-Phenylalanine,tetrahydrobiopterin:oxygen oxidoreductase (4-hydroxylating) (EC 1.14.16.1), encoded by SMLT_RS00330. KEGG R01795.
- NAD + 4 H+ + (3S)-3-Hydroxyadipyl-CoA <=> NADH + 3-Oxoadipyl-CoA in the cytosol. (S)-3-hydroxyacyl-CoA:NAD+ oxidoreductase (EC 1.1.1.157, 1.1.1.35), encoded by SMLT_RS01245 and SMLT_RS10605 and SMLT_RS16940 and SMLT_RS09895. KEGG R06941.
- 2-Oxoglutarate + L-Phenylalanine <=> L-Glutamate + Phenylpyruvate in the cytosol. L-Phenylalanine:2-oxoglutarate aminotransferase (EC 2.6.1.1, 2.6.1.5, 2.6.1.57), encoded by SMLT_RS10400 or SMLT_RS14965 or SMLT_RS00210. KEGG R00694.
- O2 + Phenylpyruvate => CO2 + 2-Hydroxyphenylacetate in the cytosol. Phenylpyruvate:oxygen oxidoreductase (hydroxylating,decarboxylating) (EC 1.13.11.27), encoded by SMLT_RS20625. KEGG R01372.

Genes: SMLT_RS15550, SMLT_RS09830, SMLT_RS20625, SMLT_RS00330, SMLT_RS01245, SMLT_RS10605, SMLT_RS16940, SMLT_RS09895, SMLT_RS10400, SMLT_RS14965, SMLT_RS00210

Subsystem: Phenylalanine metabolism